Pathway: Teichoic acid biosynthesis - Enterobacter sp. SES19
KEGG pathway ente00552
Organism: Enterobacter sp. SES19 (Prokaryotes > Bacteria > Enterobacteria > Enterobacter)
The steps and any description are KEGG's general ones. This genome's genes are matched to them by orthology.
Only part of this genome's gene assignments is listed here.
Class: Metabolism > Glycan biosynthesis and metabolism

[Reactions]
* di-trans,poly-cis-Undecaprenyl diphosphate => di-trans,poly-cis-Undecaprenyl phosphate. di-trans,poly-cis-Undecaprenyl diphosphate + H2O <=> di-trans,poly-cis-Undecaprenyl phosphate + Orthophosphate (R05627, EC 3.6.1.27). Catalysed by undecaprenyl-diphosphatase: bacA (GXP72_19450); undecaprenyl-diphosphatase: ybjG (GXP72_07105).
* D-Alanine + (DAG)1 (Glc)2 (GlcNAc)1 (Gro)2 (*)1 (P)2 => (Ala)1 (DAG)1 (Glc)2 (GlcNAc)1 (Gro)2 (*)1 (P)2. ATP + D-Alanine + G13185 <=> AMP + Diphosphate + G13186 (R12812, EC 6.1.1.13). Catalysed by D-alanine--poly(phosphoribitol) ligase subunit 1: GXP72_07915; D-alanine--poly(phosphoribitol) ligase subunit 2: GXP72_07910.
* D-Alanine + (DAG)1 (Gal)2 (Glc)1 (Gro)2 (*)1 (P)2 => (Ala)1 (DAG)1 (Gal)2 (Glc)1 (Gro)2 (*)1 (P)2. ATP + D-Alanine + G13192 <=> AMP + Diphosphate + G13193 (R12904, EC 6.1.1.13). Catalysed by D-alanine--poly(phosphoribitol) ligase subunit 1: GXP72_07915; D-alanine--poly(phosphoribitol) ligase subunit 2: GXP72_07910.
* UDP-N-acetyl-D-glucosamine + di-trans,poly-cis-Undecaprenyl phosphate => N-Acetyl-alpha-D-glucosaminyl-diphospho-ditrans,octacis-undecaprenol. UDP-N-acetyl-D-glucosamine + di-trans,poly-cis-Undecaprenyl phosphate <=> N-Acetyl-alpha-D-glucosaminyl-diphospho-ditrans,octacis-undecaprenol + UMP (R12859, EC 2.7.8.33). Catalysed by UDP-GlcNAc:undecaprenyl-phosphate/decaprenyl-phosphate GlcNAc-1-phosphate transferase: wecA (GXP72_22010).
* D-Alanine + alpha-Glycosylated WTA => (Ala)1 (Glc)1 (GlcNAc)1 (Gro)2 (ManNAc)1 (*)1 (P)2 (PP-Und)1. ATP + D-Alanine + alpha-Glycosylated WTA <=> AMP + Diphosphate + G13180 (R12863, EC 6.1.1.13). Catalysed by D-alanine--poly(phosphoribitol) ligase subunit 1: GXP72_07915; D-alanine--poly(phosphoribitol) ligase subunit 2: GXP72_07910.
* D-Alanine + beta-Glycosylated WTA => (Ala)1 (Glc)1 (GlcNAc)1 (Gro)1 (ManNAc)1 (Rib-ol)2 (*)1 (P)3 (PP-Und)1. ATP + D-Alanine + beta-Glycosylated WTA <=> AMP + Diphosphate + G13171 (R12867, EC 6.1.1.13). Catalysed by D-alanine--poly(phosphoribitol) ligase subunit 1: GXP72_07915; D-alanine--poly(phosphoribitol) ligase subunit 2: GXP72_07910.
* D-Alanine + alpha-O-GlcNAcylated WTA => (Ala)1 (GlcNAc)2 (Gro)2 (ManNAc)1 (Rib-ol)1 (*)1 (P)3 (PP-Und)1. ATP + D-Alanine + alpha-O-GlcNAcylated WTA <=> AMP + Diphosphate + G13175 (R12871, EC 6.1.1.13). Catalysed by D-alanine--poly(phosphoribitol) ligase subunit 1: GXP72_07915; D-alanine--poly(phosphoribitol) ligase subunit 2: GXP72_07910.
* D-Alanine + beta-O-GlcNAcylated WTA => (Ala)1 (GlcNAc)2 (Gro)2 (ManNAc)1 (Rib-ol)1 (*)1 (P)3 (PP-Und)1. ATP + D-Alanine + beta-O-GlcNAcylated WTA <=> AMP + Diphosphate + G13177 (R12873, EC 6.1.1.13). Catalysed by D-alanine--poly(phosphoribitol) ligase subunit 1: GXP72_07915; D-alanine--poly(phosphoribitol) ligase subunit 2: GXP72_07910.
* D-Alanine + (GlcNAc)2 (Gro)2 (ManNAc)1 (Rib-ol)1 (*)1 (P)3 (PP-Und)1 => (Ala)1 (GlcNAc)2 (Gro)2 (ManNAc)1 (Rib-ol)1 (*)1 (P)3 (PP-Und)1. ATP + D-Alanine + G13178 <=> AMP + Diphosphate + G13179 (R12875, EC 6.1.1.13). Catalysed by D-alanine--poly(phosphoribitol) ligase subunit 1: GXP72_07915; D-alanine--poly(phosphoribitol) ligase subunit 2: GXP72_07910.
